One subsystem of KBase model GCF_000212695.1, a genome-scale metabolic model of Cellulomonas fimi ATCC 484: 3 reactions and 2 genes.
The model file names no subsystems; reactions are grouped by the subsystem or pathway that their identifiers have in BiGG, VMH, KEGG or MetaCyc, so a group may be only a fragment of its pathway.

1. H2Ot5
   H2O [cytosol] → H2O [extracellular space]

2. GLUt2
   L-Glutamate [extracellular space] + H+ [extracellular space] ⇌ L-Glutamate [cytosol] + H+ [cytosol]
   Genes: CELF_RS12835

3. L-lysine transport out via proton antiport reversible
   L-Lysine [cytosol] + H+ [extracellular space] ⇌ L-Lysine [extracellular space] + H+ [cytosol]
   Genes: CELF_RS05230

Subsystem: Transport, Vacuolar